One subsystem of m9-EX_ttdca_e:3.19-myristic_acidContext_Model (extrevaro/e-merlin), a genome-scale metabolic model of Pseudomonas putida KT2440: 5 reactions and 6 genes.
The model file names no subsystems; reactions are grouped by the subsystem or pathway that their identifiers have in BiGG, VMH, KEGG or MetaCyc, so a group may be only a fragment of its pathway.

1. Isocitrate lyase, EC 4.1.3.1
   Isocitrate -> Glyoxylate + Succinate  (cytosol)
   Genes: PP_4116

2. Malate synthase, EC 2.3.3.9
   Acetyl-CoA + Glyoxylate + H2O -> CoA + H+ + L-Malate  (cytosol)
   Genes: PP_0356

3. Inorganic diphosphatase, EC 3.6.1.1
   H2O + Diphosphate -> H+ + 2 Phosphate  (cytosol)
   Genes: PP_0538 or PP_1620 or PP_5216

4. Inorganic triphosphatase, EC 3.6.1.25
   H2O + Inorganic triphosphate -> H+ + Phosphate + Diphosphate  (cytosol)
   Genes: PP_5216

5. Phosphoenolpyruvate carboxykinase, EC 4.1.1.49
   ATP C10H12N5O13P3 + Oxaloacetate -> ADP C10H12N5O10P2 + CO2 + Phosphoenolpyruvate  (cytosol)
   Genes: PP_0253

Subsystem: Anaplerotic Reactions